One subsystem of AGORA2 Salmonella enterica subsp enterica serovar Enteritidis str 08 0627, a genome-scale metabolic model of Salmonella enterica subsp enterica serovar Enteritidis str 08 0627, version 2.01: 206 reactions and 102 genes.

1. Demand for ATP, Cytosolic
   ATP + H2O => ADP + H+ + phosphate  (cytosol)

2. DNA replication
   => DNA replication  (cytosol)
   Genes: YS7_RS0109505 and YS7_RS0103255 and unknown gene and YS7_RS0102500 and YS7_RS0121425 and unknown gene and YS7_RS0120345 and unknown gene and YS7_RS0118720 and YS7_RS0109315 and unknown gene and YS7_RS0121435 and unknown gene and YS7_RS0121440 and unknown genes and YS7_RS0121155 and YS7_RS0116550 and YS7_RS0110030 and YS7_RS0110875 and YS7_RS0114335 and YS7_RS0109350 and YS7_RS0104040

3. Protein biosynthesis
   => Protein biosynthesis  (cytosol)
   Genes: (YS7_RS0115400 or YS7_RS0106235) and YS7_RS0115855 and YS7_RS0103245 and YS7_RS0105350 and YS7_RS0115860 and YS7_RS0106435 and YS7_RS0106565 and YS7_RS0116070 and YS7_RS0111025 and YS7_RS0120270 and YS7_RS0102550 and unknown gene and YS7_RS0106445 and YS7_RS0105345 and YS7_RS0123345 and YS7_RS0106480 and YS7_RS0106455 and YS7_RS0117885 and YS7_RS0106450 and YS7_RS0106515 and YS7_RS0106525 and YS7_RS0106530 and YS7_RS0117875 and YS7_RS0120370 and YS7_RS0109500 and YS7_RS0106600 and YS7_RS0106395 and YS7_RS0107150 and YS7_RS0118220 and YS7_RS0116075 and YS7_RS0101725 and YS7_RS0107335 and YS7_RS0103770 and YS7_RS0114695 and YS7_RS0106495 and YS7_RS0121445 and unknown gene and YS7_RS0106470 and YS7_RS0106505 and YS7_RS0111040 and YS7_RS0106485 and YS7_RS0106475 and YS7_RS0106555 and YS7_RS0114680 and YS7_RS0106510 and YS7_RS0120480 and (YS7_RS0116545 or YS7_RS0104115) and YS7_RS0108615 and unknown gene and YS7_RS0110095 and YS7_RS0106520 and YS7_RS0120485 and YS7_RS0101735 and YS7_RS0113275 and YS7_RS0101710 and YS7_RS0122565 and YS7_RS0113235 and YS7_RS0101715 and YS7_RS0106400 and YS7_RS0106550 and YS7_RS0101150 and YS7_RS0106430 and YS7_RS0106465 and YS7_RS0106545 and YS7_RS0111665 and YS7_RS0117890 and YS7_RS0106500 and YS7_RS0123350 and unknown gene and YS7_RS0106440 and YS7_RS0115750 and YS7_RS0123340 and YS7_RS0119385 and (YS7_RS0104110 or YS7_RS0106540) and YS7_RS0101720 and YS7_RS0106490 and YS7_RS0106460

4. RNA transcription
   => RNA transcription  (cytosol)
   Genes: YS7_RS0123330 and YS7_RS0123335 and YS7_RS0106560 and YS7_RS0110315 and YS7_RS0109470 and YS7_RS0115770 and unknown gene and YS7_RS0121450 and YS7_RS0109510 and unknown genes and YS7_RS0121795 and YS7_RS0111030

Boundary reactions, cytosol, leaves the system: 4-Hydroxy-benzyl alcohol; 5-deoxyribose; 5-Methylthio-D-ribose; S-Adenosyl-4-methylthio-2-oxobutanoate; Hydroquinone; Sodium; Biotin; 5-Deoxyadenosine; [ThiS protein].

Boundary reactions, cytosol, both ways: 4,5-dihydroxy-2,3-pentanedione; Produced biomass; 5,6-Dimethylbenzimidazole; Sulfur; Thiocarboxy-[ThiS protein].

Boundary reactions, extracellular space, both ways: (S)-propane-1,2-diol; 1,5-Diaminopentane; 2-Dehydro-3-deoxy-D-gluconate; 2-Demethylmenaquinone 8; (3,4-dihydroxyphenyl)acetate; L-dopa; 3-Hydroxyphenylacetate; 4-Aminobutanoate; 5-Aminosalicylic Acid (Mesalamine); 5-Fluorouracil; 7-Aminoclonazepam; Acetate; N-Acetyl-5-Aminosalicylic Acid; Acetaldehyde; N-acetyl-D-glucosamine; N-Acetylisoniazid; N-acetylneuraminate; Adenine; Adenosylcobalamin; 2-Oxoglutarate; D-alanine; L-alanine; L-alanyl-L-aspartate; L-alanyl-L-glutamine; L-alanyl-L-glutamate; L-alanylglycine; L-alanyl-L-histidine; L-alanyl-L-leucine; L-alanyl-L-threonine; Allantoin; 7-Amino Nitrozepam; L-arabinose; Arbutin; L-arginine; L-aspartate; (R)-3-hydroxybutyrate; benzoate; Benzamide; calcium(2+); Cob(I)alamin; Cob(II)alamin; Cadmium; L-cysteinylglycine; Chloramphenicol; Citrate; Chloride; Carbon dioxide; Co2+; L-Carnitine; cytosine; crotonobetaine; Cu2+; L-cysteine; Clonazepam; Gemcitabine; 2,2-Difluorodeoxyuridine; Dimethyl sulfide; Dimethyl sulfoxide; Dopamine; 2-deoxy-D-ribose; Ethanolamine; Ethanol; 5-Fluorocytosine; Fe2+; Fe3+; Ferrichrome; Formate; D-Fructose; L-Fucose 1-phosphate; L-fucose; Fumarate; D-Glucose 6-phosphate; D-Galactose; D-Galactarate; D-Galactonate; galactitol; D-Galacturonate; D-Glucosamine; gamma-butyrobetaine; glycolaldehyde; D-glucose; D-gluconate; D-glucarate(2-); D-glucuronate; L-glutamine; L-glutamate; Glycine; Glycyl-L-asparagine; Glycyl-L-aspartate; glycine betaine; Glycerol; Glycerol 3-phosphate; Gly-Cys; Glycyl-L-glutamine; Glycyl-L-glutamate; Glycylleucine; Glycyl-L-methionine; Glycylphenylalanine; Glycylproline; Glycyl-L-tyrosine; proton; Water; Hydrogen sulfide; Hexadecanoate (n-C16:0); Hg2+; L-histidine; Hypoxanthine; L-Idonate; L-isoleucine; Isoniazid; potassium; D-lactate; L-lactate; L-leucine; L-lysine; L-malate; Maltose; Maltohexaose; maltotriose; D-Mannose; D-Mannose 6-phosphate; mannotriose (beta-1,4); Melibiose; methanol; D-Methionine; L-methionine; L-methionyl-L-alanine; L-methionine-R-sulfoxide; L-Methionine Sulfoxide; magnesium; Mn2+; D-Mannitol; Menaquinone 8; Sodium; Nitrosochloramphenicol; Ammonium; nickel; NMN; Nitrite; Nitrate; Nitrazepam, Benzalin, Neozepam; O2; Oxaloacetate; octadecanoate (n-C18:0); Ornithine; oxalate(2-); Lead; p-Cresol; L-phenylalanine; Protoheme.

Boundary reactions, extracellular space, both ways: hydrogenphosphate; Pimelate; (R)-Pantothenate; Propionate; Diphosphate; Phenylpropanoate; L-proline; Putrescine; Pyruvate; D-ribose; Riboflavin; L-Rhamnose; Salicin; D-glucitol; selenate; selenite; D-serine; L-serine; Siroheme; sulfate; Spermidine; Succinate; Sucrose; Thiamin; L-threonine; trimethylamine; Trimethylamine N-oxide; Trehalose; L-tryptophan; thiosulfate(2-); tetradecanoate (n-C14:0); L-tyrosine; uracil; L-valine; Xanthine; xanthosine; aldehydo-D-xylose; Zinc.

Subsystem: Exchange/demand reaction